Path2Models BMID000000142386: Glutathione metabolism
Organism: Serratia sp. AS13
17 reactions and 24 genes.
The model assigns no subsystems; reactions are grouped by the KEGG pathway of their KEGG reaction, so a group may be only a fragment of its pathway. Arrows are two-way because the pipeline did not curate directions.

1. D-glucose-6-phosphate:NADP+ 1-oxidoreductase, EC 1.1.1.49
   H(+) + 6-O-phosphono-D-glucono-1,5-lactone + NADPH ⇌ NADP(+) + beta-D-glucose 6-phosphate(2-)  (intracellular)
   Genes: SerAS13_2862
   KEGG R00835, R02736

2. 6-phospho-D-gluconate:NADP+ 2-oxidoreductase (decarboxylating), EC 1.1.1.-, 1.1.1.44
   CO(2) + D-ribulose 5-phosphate(2-) + NADPH ⇌ 6-phosphonatooxy-D-gluconate + NADP(+)  (intracellular)
   Genes: SerAS13_1580
   KEGG R01528

3. Isocitrate:NADP+ oxidoreductase (decarboxylating), EC 1.1.1.42
   CO(2) + 2-oxoglutarate + NADPH ⇌ NADP(+) + isocitrate(3-)  (intracellular)
   Genes: SerAS13_1977
   KEGG R00267

4. glutathione:NADP+ oxidoreductase, EC 1.6.4.2, 1.8.1.7
   H(+) + glutathione disulfide(2-) + NADPH ⇌ NADP(+) + 2 glutathione  (intracellular)
   Genes: SerAS13_4806
   KEGG R00115

5. glutathione:hydrogen-peroxide oxidoreductase, EC 1.11.1.9
   hydrogen peroxide + 2 glutathione ⇌ glutathione disulfide(2-) + 2 H2O  (intracellular)
   Genes: SerAS13_2095 or SerAS13_2114
   KEGG R00274

6. gamma-L-glutamyl-L-cysteine:glycine ligase (ADP-forming), EC 6.3.2.3
   H(+) + glutathione + ADP + phosphate ⇌ glycine + ATP + L-gamma-glutamyl-L-cysteinate(1-)  (intracellular)
   Genes: SerAS13_4230
   KEGG R00497

7. L-glutamate:L-cysteine gamma-ligase (ADP-forming), EC 6.3.2.2
   H(+) + L-gamma-glutamyl-L-cysteinate(1-) + ADP + phosphate ⇌ ATP + L-cysteine zwitterion + L-glutamate  (intracellular)
   Genes: SerAS13_0771
   KEGG R00894

8. L-cysteinylglycine dipeptidase, EC 3.4.11.1, 3.4.11.2, 3.4.11.23, 3.4.13.-, 3.4.13.18, 3.4.13.3
   H2O + L-cysteinylglycine ⇌ glycine + L-cysteine zwitterion  (intracellular)
   Genes: SerAS13_1707 or SerAS13_0496 or SerAS13_3825 or SerAS13_0888
   KEGG R00899

9. R04951, EC 3.4.11.1, 3.4.11.2, 3.4.11.23, 3.4.13.-
   H2O + R-S-Cysteinylglycine ⇌ S-alkyl-L-cysteine + glycine  (intracellular)
   Genes: SerAS13_1707 or SerAS13_0496 or SerAS13_3825 or SerAS13_0888
   KEGG R04951

10. (5-Glutamyl)-peptide:amino-acid 5-glutamyltransferase, EC 2.3.2.2
   H2O + R-S-Glutathione ⇌ H(+) + R-S-Cysteinylglycine + L-glutamate  (intracellular)
   Genes: SerAS13_0853 or SerAS13_0975
   KEGG R03916

11. glutathione gamma-glutamylaminopeptidase, EC 2.3.2.2, 3.4.11.4, 3.4.19.13
   H2O + glutathione ⇌ L-cysteinylglycine + L-glutamate  (intracellular)
   Genes: SerAS13_0853 or SerAS13_0975
   KEGG R00494

12. glutathione:L-amino-acid 5-glutamyltransferase, EC 2.3.2.2
   H(+) + an L-amino acid + glutathione ⇌ 5-L-glutamyl amino acid + L-cysteinylglycine  (intracellular)
   Genes: SerAS13_0853 or SerAS13_0975
   KEGG R01262

13. RX:glutathione R-transferase, EC 2.5.1.18
   hexyl group + R-S-Glutathione ⇌ glutathione + RX  (intracellular)
   Genes: SerAS13_1418 or SerAS13_1501 or SerAS13_1660 or SerAS13_2163 or SerAS13_3168 or SerAS13_3520 or SerAS13_4297 or SerAS13_4539
   KEGG R03522

14. L-ornithine carboxy-lyase (putrescine-forming), EC 4.1.1.17
   H(+) + L-ornithinium(1+) ⇌ putrescine + CO(2)  (intracellular)
   Genes: SerAS13_4253
   KEGG R00670

15. S-adenosylmethioninamine:putrescine 3-aminopropyltransferase, EC 2.5.1.16
   H(+) + spermidine(3+) + 5'-S-methyl-5'-thioadenosine ⇌ putrescine + S-adenosylmethioninaminium  (intracellular)
   Genes: SerAS13_4209
   KEGG R01920

16. S-adenosylmethioninamine:spermidine 3-aminopropyltransferase, EC 2.5.1.16, 2.5.1.22
   H(+) + 5'-S-methyl-5'-thioadenosine + spermine(4+) ⇌ spermidine(3+) + S-adenosylmethioninaminium  (intracellular)
   Genes: SerAS13_4209
   KEGG R02869

17. S-adenosylmethioninamine:cadaverine 3-aminopropyltransferase, EC 2.5.1.16
   H(+) + 5'-S-methyl-5'-thioadenosine + aminopropylcadaverine ⇌ S-adenosylmethioninaminium + cadaverine  (intracellular)
   Genes: SerAS13_4209
   KEGG R08359